One subsystem of Model Exported from COBRA Toolbox (emilpaulitz/PCM), a genome-scale metabolic model of an organism or community that the file does not name: 3 reactions and 1 gene.

reaction | equation | compartment | EC | gene rule | PMID
NAD+:glycine ADP-D-ribosyltransferase (dehydroalanine-producing) | Nicotinamide adenine dinucleotide + Glycine + H+, proton + [Protein]-L-cysteine => 3 H2O, water + ADP-5-ethyl-4-methylthiazole-2-carboxylate + Nicotinamide + [Protein]-dehydroalanine | chloroplast | 2.4.2.60 | At5g54770 | -
R10711 | H2O, water + ADP-5-ethyl-4-methylthiazole-2-carboxylate <=> Adenosine 5-monophosphate + 2 H+, proton + 2-(2-Carboxy-4-methylthiazol-5-yl)ethyl phosphate | chloroplast | - | At5g54770 | -
unknown reaction; added to make thiamine phostphate biosynthesis possible | H+, proton + Hydrosulfide + [Protein]-dehydroalanine => [Protein]-L-cysteine | chloroplast | - | - | -

Subsystem: MetaCyc:thiazole component of thiamine diphosphate biosynthesis III